One subsystem of Results_151006_Anaerobic_0.25_iMM904_NADcorrected_1127_FTHFLm_Rintala_Anaerobic (tlawrence3/Tasmanian-Devil), a genome-scale metabolic model of Saccharomyces cerevisiae S288C: 3 reactions and 3 genes.
The model file names no subsystems; reactions are grouped by the subsystem or pathway that their identifiers have in BiGG, VMH, KEGG or MetaCyc, so a group may be only a fragment of its pathway.

- GTP + 3 H2O => 2 5 Diamino 6 hydroxy 4 5 phosphoribosylamino pyrimidine + Formate + 2 H + Diphosphate in the cytosol. GTP cyclohydrolase II, encoded by RIB1 [YBL033C].
- 2 5 Diamino 6 hydroxy 4 5 phosphoribosylamino pyrimidine + H + Nicotinamide adenine dinucleotide phosphate reduced => 2 5 diamino 6 ribitylamino 4 3H pyrimidinone 5 phosphate + Nicotinamide adenine dinucleotide phosphate in the cytosol. 2 5 diamino 6 ribosylamino 4 3H  pyrimidinone 5  phosphate reductase  nadph, encoded by RIB7 [YBR153W].
- 2 5 diamino 6 ribitylamino 4 3H pyrimidinone 5 phosphate + H2O + H => 5 Amino 6 5 phosphoribitylamino uracil + Ammonium in the cytosol. 2 5 diamino 6 ribitylamino 4 3H  pyrimidinone 5  phosphate deaminase, encoded by RIB2 [YOL066C].

Genes: RIB7, RIB2, RIB1

Subsystem: Riboflavin metabolism